glyphosate degradation III in Diaphorobacter nitroreducens
Subsystem of Diaphorobacter-nitroreducens (paromita98/RECONSTRUCTION-OF-GENOME-SCALE-METABOLIC-MODEL), a genome-scale metabolic model of Diaphorobacter nitroreducens. It holds 6 reactions and 2 genes.

- H2O + PPi -> 2 Phosphate + H+ in the cytosol. diphosphate phosphohydrolase (EC 3.6.1.1), encoded by NZ_CP016278_1_749817_750338.
- H2O + Triphosphate -> PPi + Phosphate + H+ in the cytosol. Triphosphate phosphohydrolase (EC 3.6.1.1), encoded by NZ_CP016278_1_749817_750338.
- Adenine + PRPP -> PPi + H+ + AMP in the cytosol. AMP:diphosphate phospho-D-ribosyltransferase (EC 2.4.2.7), encoded by NZ_CP016278_1_3253742_3253203.
- PRPP + Guanine -> PPi + H+ + GMP in the cytosol. GMP:diphosphate 5-phospho-alpha-D-ribosyltransferase (EC 2.4.2.7), encoded by NZ_CP016278_1_3253742_3253203.
- PRPP + 5-Amino-4-imidazolecarboxyamide -> PPi + H+ + AICAR in the cytosol. 1-(5'-Phosphoribosyl)-5-amino-4-imidazolecarboxamide:pyrophosphate phosphoribosyltransferase (EC 2.4.2.7), encoded by NZ_CP016278_1_3253742_3253203.
- PPi + H+ + AICAR <-> PRPP + C04051 in the cytosol. adenine phosphoribosyltransferase (EC 2.4.2.7), encoded by NZ_CP016278_1_3253742_3253203.